Peptidoglycan biosynthesis in Streptococcus agalactiae CJB111
Subsystem of 342617.7 (emmamglass/PATHGENN), a genome-scale metabolic model of Streptococcus agalactiae CJB111. It holds 7 reactions and 11 genes.
The model file names no subsystems; reactions are grouped by the subsystem or pathway that their identifiers have in BiGG, VMH, KEGG or MetaCyc, so a group may be only a fragment of its pathway.
Gene identifiers with a prefix, such as sagm:BSA_14830, appear to be sequence matches in KEGG and can belong to other species.

1. Undecaprenyl-diphosphate phosphohydrolase, EC 3.6.1.27
   Bactoprenyl diphosphate + H2O => Phosphate + 2 H+ + Undecaprenylphosphate  (cytosol)
   Genes: sagm:BSA_14830 or pdm:ADU72_1876 or psed:DM292_00360 or sag:SAG0138

2. Udpmurac(Oyl-L-Ala-D-Gamma-Glu-L-Lys-D-Ala-D-Ala):Undecaprenyl-Phosphate Phospho-N-Acetylmuramoyl-Pentapeptide-Transferase, EC 2.7.8.13
   Undecaprenylphosphate + UDPMurAc(oyl-L-Ala-D-gamma-Glu-L-Lys-D-Ala-D-Ala) <=> MurAc(oyl-L-Ala-D-gamma-Glu-L-Lys-D-Ala-D-Ala)-diphospho- undecaprenol + UMP  (cytosol)
   Genes: sag:SAG0288

3. Udp-N-Acetylmuramoyl-L-Alanyl-Gamma-D-Glutamyl-Meso-2,6-Diaminopimeloyl-D-Alanyl-D-Alanine:Undecaprenyl-Phosphate Phospho-N-Acetylmuramoyl-Pentapeptide-Transferase, EC 2.7.8.13
   UDP-N-acetylmuramoyl-L-alanyl-D-glutamyl-6-carboxy-L-lysyl-D-alanyl- D-alanine + Undecaprenylphosphate <=> Undecaprenyl-diphospho-N-acetylmuramoyl-L-alanyl-D-glutamyl-meso-2-6-diaminopimeloyl-D-alanyl-D-alanine + UMP  (cytosol)
   Genes: sag:SAG0288

4. Udp-N-Acetyl-D-Glucosamine:Undecaprenyl-Diphospho-N-Acetylmuramoyl-L-Alanyl-Gamma-D-Glutamyl-Meso-2,6-Diaminopimeloyl-D-Alanyl-D-Alanine 4-Beta-N-Acetylglucosaminlytransferase, EC 2.4.1.227
   Undecaprenyl-diphospho-N-acetylmuramoyl-L-alanyl-D-glutamyl-meso-2-6-diaminopimeloyl-D-alanyl-D-alanine + UDP-N-acetylglucosamine <=> Undecaprenyl-diphospho-N-acetylmuramoyl--N-acetylglucosamine-L-ala-D-glu-meso-2-6-diaminopimeloyl-D-ala-D-ala + UDP  (cytosol)
   Genes: sag:SAG0476

5. Udp-N-Acetyl-D-Glucosamine:N-Acetyl-Alpha-D-Muramyl(Oyl-L-Ala-Gamma-D-Glu-L-Lys-D-Ala-D-Ala)-Diphosphoundecaprenol 4-Beta-N-Acetylglucosaminlytransferase, EC 2.4.1.227
   UDP-N-acetylglucosamine + MurAc(oyl-L-Ala-D-gamma-Glu-L-Lys-D-Ala-D-Ala)-diphospho- undecaprenol <=> Undecaprenyl-diphospho-N-acetylmuramoyl-(N-acetylglucosamine)-L-alanyl-gamma-D-glutamyl-L-lysyl-D-alanyl-D-alanine + UDP  (cytosol)
   Genes: sag:SAG0476

6. Udp-N-Acetylmuramoyl-L-Alanyl-D-Glutamate:L-Lysine Gamma-Ligase (Adp-Forming), EC 6.3.2.7
   L-Lysine + ATP + UDP-N-acetylmuramoyl-L-alanyl-D-glutamate => UDP-N-acetylmuramoyl-L-alanyl-D-glutamyl-L-lysine + ADP + Phosphate + H+  (cytosol)
   Genes: sak:SAK_1424

7. Udp-N-Acetylmuramoyl-L-Alanyl-D-Glutamyl-L-Lysine:Alanyl-D-Alanine Ligase (Adp-Forming), EC 6.3.2.10
   UDP-N-acetylmuramoyl-L-alanyl-D-glutamyl-L-lysine + ATP + Ala-Ala <=> UDP-N-acetylmuramoyl-L-alanyl-D-glutamyl-L-lysyl-D-alanyl-D-alanine + ADP + Phosphate + H+  (cytosol)
   Genes: halk:CUU95_12670 or slac:SKTS_14590 or hmo:HM1_1592 or sag:SAG0768